KBase model GCF_000008525.1: Valine, leucine and isoleucine biosynthesis
Organism: Helicobacter pylori 26695
6 reactions and 1 gene.
The model file names no subsystems; reactions are grouped by the subsystem or pathway that their identifiers have in BiGG, VMH, KEGG or MetaCyc, so a group may be only a fragment of its pathway.

1. (R)-2,3-Dihydroxy-3-methylpentanoate:NADP+ oxidoreductase (isomerizing), EC 1.1.1.86
   NADP + 2,3-Dihydroxy-3-methylvalerate <=> NADPH + H+ + (R)-3-Hydroxy-3-methyl-2-oxopentanoate  (cytosol)
   Genes: HP0330

2. (S)-2-Aceto-2-hydroxybutanoate:NADP+ oxidoreductase (isomerizing), EC 1.1.1.86, 5.4.99.3
   2-Aceto-2-hydroxybutanoate <=> (R)-3-Hydroxy-3-methyl-2-oxopentanoate  (cytosol)
   Genes: HP0330

3. (R)-2,3-Dihydroxy-3-methylbutanoate:NADP+ oxidoreductase (isomerizing), EC 1.1.1.86
   NADP + 2,3-Dihydroxy-isovalerate <=> NADPH + H+ + 2-Oxo-3-hydroxyisovalerate  (cytosol)
   Genes: HP0330

4. pyruvate:2-oxobutanoate acetaldehydetransferase (decarboxylating), EC 2.2.1.6
   Pyruvate + H+ + 2-Oxobutyrate => CO2 + 2-Aceto-2-hydroxybutanoate  (cytosol)

5. acetyl-CoA:3-methyl-2-oxobutanoate C-acetyltransferase (thioester-hydrolysing, carboxymethyl-forming), EC 2.3.3.13, 4.1.3.12
   H2O + Acetyl-CoA + 3-Methyl-2-oxobutanoate => CoA + H+ + 2-Isopropylmalate  (cytosol)

6. (R)-2,3-Dihydroxy-3-methylpentanoate hydro-lyase, EC 4.2.1.9
   2,3-Dihydroxy-3-methylvalerate => H2O + 3MOP  (cytosol)